iLME620 (saranicolesousa/Project): Ascorbate Metabolism
Organism: an organism or community that the file does not name
4 reactions.

reaction | equation | compartment | EC | gene rule | PMID
Protein N(pi)-phospho-L-histidine + Ascorbate <=> Protein histidine + L-Ascorbate 6-phosphate | Protein N(pi)-phospho-L-histidine [unknownCompartment1] + Ascorbate [unknownCompartment2] → Protein-L-histidine [unknownCompartment1] + L-Ascorbate 6-phosphate [unknownCompartment1] | several | 2.7.1.69 | - | -
L-ascorbate 6-phosphate lactonase | H2O + L-Ascorbate 6-phosphate → 3-keto-L-gulonate-6-phosphate | unknownCompartment1 | 3.1.1.- | - | -
3-dehydro-L-gulonate-6-phosphate carboxy-lyase | H+ + 3-keto-L-gulonate-6-phosphate → CO2 + L-Xylulose 5-phosphate | unknownCompartment1 | 4.1.1.85 | - | -
putative L-xylulose 5-phosphate 3-epimerase | L-Xylulose 5-phosphate → L-Ribulose 5-phosphate | unknownCompartment1 | 5.1.3.22 | - | -